One subsystem of AGORA 1.03 Corynebacterium kroppenstedtii DSM 44385, a genome-scale metabolic model of Corynebacterium kroppenstedtii DSM 44385: 15 reactions and 11 genes.

reaction | equation | compartment | EC | gene rule | PMID
3,4-Dihydroxy-2-butanone-4-phosphate synthase | D-ribulose 5-phosphate(2-) => 3,4-dihydroxy-2-butanone 4-phosphate + Formate + H+ | cytosol | 4.1.99.12 | 645127.4.peg.1006 | -
riboflavin synthase | 4-(1-D-Ribitylamino)-5-aminouracil + 3,4-dihydroxy-2-butanone 4-phosphate => 6,7-Dimethyl-8-(1-D-ribityl)lumazine + 2 H2O + phosphate | cytosol | 2.5.1.78, 2.5.1.9 | 645127.4.peg.1005 | -
riboflavin synthase | 2 6,7-Dimethyl-8-(1-D-ribityl)lumazine => 4-(1-D-Ribitylamino)-5-aminouracil + Riboflavin | cytosol | 2.5.1.9 | 645127.4.peg.1007 | -
flavin reductase (NAD) | H+ + NADH + Riboflavin => NAD+ + Reduced riboflavin | cytosol | 1.5.1.36, 1.5.1.41 | g.2752.peg.345 | -
Riboflavin Kinase | ATP + Riboflavin => ADP + FMN + H+ | cytosol | 2.7.1.26 | 645127.4.peg.1169 | -
FMN Adenylyltransferase | ATP + FMN + H+ => FAD + Diphosphate | cytosol | 2.7.7.2 | 645127.4.peg.1169 | -
FMN reductase | FMN + H+ + NADH => Reduced FMN + NAD+ | cytosol | 1.5.1.-, 1.5.1.36, 1.5.1.39 | g.2752.peg.849 | -
Ferroxidase | 4 Fe2+ + 4 H+ + O2 => 4 Fe3+ + 2 H2O | cytosol | 1.16.3.1 | g.2752.peg.500 | -
GTP cyclohydrolase II | GTP + 3 H2O => 2,5-Diamino-6-hydroxy-4-(5-phosphoribosylamino)-pyrimidine + Formate + 2 H+ + Diphosphate | cytosol | - | g.2752.peg.376 | -
diaminohydroxyphosphoribosylaminopyrimidine deaminase | 2,5-Diamino-6-hydroxy-4-(5-phosphoribosylamino)-pyrimidine + H2O + H+ => 5-Amino-6-(5-phosphoribosylamino)uracil + Ammonium | cytosol | - | g.2752.peg.244 and g.2752.peg.244 | -
5-amino-6-(5-phosphoribosylamino)uracil reductase | 5-Amino-6-(5-phosphoribosylamino)uracil + H+ + NADPH => 5-Amino-6-(5-phosphoribitylamino)uracil + NADP+ | cytosol | 1.1.1.193 | 645127.4.peg.1008 | -
pyrimidine phosphatase | 5-Amino-6-(5-phosphoribitylamino)uracil + H2O => 4-(1-D-Ribitylamino)-5-aminouracil + phosphate | cytosol | 3.1.3.-, 3.1.3.104 | unknown gene | -
GTP cyclohydrolase II (25drapp) | GTP + 3 H2O => 2,5-Diamino-6-(ribosylamino)-4-(3H)-pyrimidinone 5-phosphate + Formate + 2 H+ + Diphosphate | cytosol | 3.5.4.25 | 645127.4.peg.1006 | -
diaminohydroxyphosphoribosylaminopryrimidine deaminase (25drapp) | 2,5-Diamino-6-(ribosylamino)-4-(3H)-pyrimidinone 5-phosphate + H2O + H+ => 5-Amino-6-(5-phosphoribosylamino)uracil + Ammonium | cytosol | 3.5.4.26 | 645127.4.peg.1008 | -
GTP diphosphokinase | ATP + GTP => AMP + Guanosine 3-diphosphate 5-triphosphate + H+ | cytosol | 2.7.6.5 | g.2752.peg.114 | -

Genes: 645127.4.peg.1008, 645127.4.peg.1006, g.2752.peg.244, g.2752.peg.500, g.2752.peg.345, 645127.4.peg.1169, g.2752.peg.849, g.2752.peg.376, g.2752.peg.114, 645127.4.peg.1005, 645127.4.peg.1007

Subsystem: Vitamin B2 metabolism